ATP-driven transport in an organism or community that the file does not name
Subsystem of SRR9220408.asm1 (Gibbons-Lab/2021_microbiome_course_data), a genome-scale metabolic model of an organism or community that the file does not name. It holds 12 reactions and 14 genes.
The model file names no subsystems; reactions are grouped by the subsystem or pathway that their identifiers have in BiGG, VMH, KEGG or MetaCyc, so a group may be only a fragment of its pathway.

1. L-arginine transport via ABC system, EC 3.6.3.21
   L-Arginine [extracellular space] + ATP [cytosol] + H2O [cytosol] → ADP [cytosol] + L-Arginine [cytosol] + H+ [cytosol] + Phosphate [cytosol]
   Genes: k141_23_112 or k141_23_54 or k141_56_5 or (k141_23_112 and k141_56_6) or (k141_23_111 and k141_23_112 and k141_56_6)

2. L-asparagine transport via ABC system
   L-Asparagine [extracellular space] + ATP [cytosol] + H2O [cytosol] → ADP [cytosol] + L-Asparagine [cytosol] + H+ [cytosol] + Phosphate [cytosol]
   Genes: k141_23_112 or k141_23_54 or k141_56_5

3. Glycine transport via ABC system
   ATP [cytosol] + Glycine [extracellular space] + H2O [cytosol] → ADP [cytosol] + Glycine [cytosol] + H+ [cytosol] + Phosphate [cytosol]
   Genes: k141_23_112 or k141_23_54 or k141_56_5

4. L-lysine transport via ABC system, EC 3.6.3.21
   ATP [cytosol] + H2O [cytosol] + L-Lysine [extracellular space] → ADP [cytosol] + H+ [cytosol] + L-Lysine [cytosol] + Phosphate [cytosol]
   Genes: k141_23_112 or k141_23_51 or k141_23_54 or k141_56_5

5. NAabc
   ATP [cytosol] + H2O [cytosol] + Sodium [extracellular space] → ADP [cytosol] + H+ [cytosol] + Sodium [cytosol] + Phosphate [cytosol]
   Genes: k141_44_68 or k141_9_9

6. NO3abc
   ATP [cytosol] + H2O [cytosol] + Nitrate [extracellular space] → ADP [cytosol] + H+ [cytosol] + Nitrate [cytosol] + Phosphate [cytosol]
   Genes: k141_23_27

7. PHEabc
   ATP [cytosol] + H2O [cytosol] + L-Phenylalanine [extracellular space] → ADP [cytosol] + H+ [cytosol] + L-Phenylalanine [cytosol] + Phosphate [cytosol]
   Genes: k141_23_112 or k141_23_54 or k141_56_5

8. Raffinose transport via ABC system (import)
   ATP [cytosol] + H2O [cytosol] + Raffinose [extracellular space] → ADP [cytosol] + H+ [cytosol] + Phosphate [cytosol] + Raffinose [cytosol]
   Genes: k141_52_97

9. L-serine transport via ABC system
   ATP [cytosol] + H2O [cytosol] + L-Serine [extracellular space] → ADP [cytosol] + H+ [cytosol] + Phosphate [cytosol] + L-Serine [cytosol]
   Genes: k141_23_112 or k141_23_54 or k141_56_5

10. L-threonine transport via ABC system
   ATP [cytosol] + H2O [cytosol] + L-Threonine [extracellular space] → ADP [cytosol] + H+ [cytosol] + Phosphate [cytosol] + L-Threonine [cytosol]
   Genes: k141_23_112 or k141_23_54 or k141_56_5 or (k141_61_43 and k141_61_44 and k141_61_45 and k141_61_46)

11. TRPabc
   ATP [cytosol] + H2O [cytosol] + L-Tryptophan [extracellular space] → ADP [cytosol] + H+ [cytosol] + Phosphate [cytosol] + L-Tryptophan [cytosol]
   Genes: k141_23_112 or k141_23_54 or k141_56_5

12. TYRabc
   ATP [cytosol] + H2O [cytosol] + L-Tyrosine [extracellular space] → ADP [cytosol] + H+ [cytosol] + Phosphate [cytosol] + L-Tyrosine [cytosol]
   Genes: k141_23_112 or k141_23_54 or k141_56_5